De Novo Triacylglycerol Biosynthesis TG(20:0/16:1(9Z)/18:3(6Z,9Z,12Z)) (SMP0019056, PW019931)

Organism: Homo sapiens
Category: Metabolite Pathway / Metabolic

Description
A triglyceride (TG, triacylglycerol, TAG, or triacylglyceride) is an ester derived from glycerol and three fatty acids. Triglycerides are the main constituents of body fat in humans and other animals, as well as vegetable fat. They are also present in the blood to enable the bidirectional transference of adipose fat and blood glucose from the liver, and are a major component of human skin oils. (Wikipedia) De novo biosynthesis of triglycerides is also known as the phosphatidic acid pathway, and it is mainly associated with the liver and adipose tissue. All membrane-localized enzymes are coloured dark green in the image. First, dihydroxyacetone phosphate (or glycerone phosphate) from glycolysis is used by the cytosolic enzyme glycerol-3-phosphate dehydrogenase [NAD(+)] to synthesize sn-glycerol 3-phosphate. Second, the mitochondrial outer membrane enzyme glycerol-3-phosphate acyltransferase esterifies an acyl-group to the sn-1 position of sn-glycerol 3-phosphate to form 1-acyl-sn-glycerol 3-phosphate (lysophosphatidic acid or LPA). The next three steps are localized to the endoplasmic reticulum membrane. The enzyme 1-acyl-sn-glycerol-3-phosphate acyltransferase converts LPA into phosphatidic acid (1,2-diacyl-sn-glycerol 3-phosphate) by esterifying an acyl-group to the sn-2 position of the glycerol backbone. Next, magnesium-dependent phosphatidate phosphatase catalyzes the conversion of phosphatidic acid into diacylglycerol. Last, the enzyme diacylglycerol O-acyltransferase synthesizes triacylglycerol from diacylglycerol and a fatty acyl-CoA.

Steps
1. NADH + Dihydroxyacetone phosphate + Hydrogen Ion => NAD + Glycerol 3-phosphate; catalysed by Glycerol-3-phosphate dehydrogenase [NAD(+)], cytoplasmic (GPD1)
2. Eicosanoyl-CoA + Glycerol 3-phosphate => Coenzyme A + LPA(20:0/0:0); catalysed by Glycerol-3-phosphate acyltransferase 1, mitochondrial (GPAM)
3. LPA(20:0/0:0) + Palmitoleyl-CoA => Coenzyme A + PA(20:0/16:1(9Z)); catalysed by 1-acyl-sn-glycerol-3-phosphate acyltransferase alpha (AGPAT1)
4. PA(20:0/16:1(9Z)) + Water => DG(20:0/16:1(9Z)/0:0) + Phosphate; catalysed by Phosphatidate phosphatase LPIN1 (LPIN1)
5. DG(20:0/16:1(9Z)/0:0) + gamma-Linolenoyl-CoA => Coenzyme A + TG(20:0/16:1(9Z)/18:3(6Z,9Z,12Z)); catalysed by Diacylglycerol O-acyltransferase 1 (DGAT1)

Linked pathways
Glycolysis via Dihydroxyacetone phosphate

Proteins
Glycerol-3-phosphate acyltransferase 1, mitochondrial (GPAM, Q9HCL2); Glycerol-3-phosphate dehydrogenase [NAD(+)], cytoplasmic (GPD1, P21695); 1-acyl-sn-glycerol-3-phosphate acyltransferase alpha (AGPAT1, Q99943); Diacylglycerol O-acyltransferase 1 (DGAT1, O75907); Phosphatidate phosphatase LPIN1 (LPIN1, Q14693)

Metabolites
Coenzyme A; DG(20:0/16:1(9Z)/0:0); Dihydroxyacetone phosphate; Eicosanoyl-CoA; Glycerol 3-phosphate; Hydrogen Ion; LPA(20:0/0:0); NAD; NADH; PA(20:0/16:1(9Z)); Palmitoleyl-CoA; Phosphate; TG(20:0/16:1(9Z)/18:3(6Z,9Z,12Z)); Water; gamma-Linolenoyl-CoA

References
PMID 18238778, PMID 21873652, PMID 16214399, PMID 8944226, PMID 24549054, PMID 7772607, PMID 14702039, PMID 17974005